GCA_036503815.1 (dienerlab/2026_strain_course): L-cysteine degradation II
Organism: an organism or community that the file does not name
7 reactions and 7 genes.

1. L-cystathionine cysteine-lyase (deaminating; 2-oxobutanoate-forming), EC 4.4.1.1, 4.4.1.28
   H2O + Cystathionine => NH3 + 2-Oxobutyrate + L-Cysteine  (cytosol)
   Genes: AP027764_1_1392 or AP027764_1_1398 or AP027764_1_2253 or AP027764_1_4317 or AP027764_1_4550 or AP027764_1_652 or AP027764_1_971

2. L-Cysteine hydrogen-sulfide-lyase (deaminating; pyruvate-forming), EC 4.4.1.1, 4.4.1.28
   H2O + L-Cysteine => H+ + Pyruvate + NH3 + H2S  (cytosol)
   Genes: AP027764_1_1392 or AP027764_1_1398 or AP027764_1_2253 or AP027764_1_4317 or AP027764_1_4550 or AP027764_1_652 or AP027764_1_971

3. L-Cystine L-Cysteine-lyase (deaminating), EC 4.4.1.1, 4.4.1.28
   H2O + L-Cystine <=> Pyruvate + NH3 + Thiocysteine  (cytosol)
   Genes: AP027764_1_1392 or AP027764_1_1398 or AP027764_1_2253 or AP027764_1_4317 or AP027764_1_4550 or AP027764_1_652 or AP027764_1_971

4. Selenomethionine methanethiol-lyase (deaminating), EC 4.4.1.1, 4.4.1.28
   H2O + Selenomethionine <=> NH3 + 2-Oxobutyrate + Methaneselenol  (cytosol)
   Genes: AP027764_1_1392 or AP027764_1_1398 or AP027764_1_2253 or AP027764_1_4317 or AP027764_1_4550 or AP027764_1_652 or AP027764_1_971

5. Selenocystathionine Lysteine-lyase (deaminating), EC 4.4.1.1, 4.4.1.28
   H2O + Selenocystathionine <=> NH3 + 2-Oxobutyrate + Selenocysteine  (cytosol)
   Genes: AP027764_1_1392 or AP027764_1_1398 or AP027764_1_2253 or AP027764_1_4317 or AP027764_1_4550 or AP027764_1_652 or AP027764_1_971

6. 2-Aminobut-2-enoate aminohydrolase (spontaneous), EC 4.4.1.1, 4.4.1.28
   H2O + 2-Aminobut-2-enoate => NH3 + 2-Oxobutyrate  (cytosol)
   Genes: AP027764_1_1392 or AP027764_1_1398 or AP027764_1_2253 or AP027764_1_4317 or AP027764_1_4550 or AP027764_1_652 or AP027764_1_971

7. 2-iminopropanoate deaminase, EC 3.5.99.10
   H2O + 2-iminiopropanoate => Pyruvate + NH3  (cytosol)

Genes: AP027764_1_1392, AP027764_1_1398, AP027764_1_2253, AP027764_1_4317, AP027764_1_4550, AP027764_1_652, AP027764_1_971